One subsystem of AGORA2 Escherichia coli KTE58, a genome-scale metabolic model of Escherichia coli KTE58, version 2.01: 16 reactions and 24 genes.

reaction | equation | compartment | EC | gene rule | PMID
3,4-Dihydroxy-2-butanone-4-phosphate synthase | D-ribulose 5-phosphate(2-) => 3,4-dihydroxy-2-butanone 4-phosphate + Formate + H+ | cytosol | 4.1.99.12 | 1182665.3.3983_6.peg | -
riboflavin synthase | 4-(1-D-Ribitylamino)-5-aminouracil + 3,4-dihydroxy-2-butanone 4-phosphate => 6,7-Dimethyl-8-(1-D-ribityl)lumazine + 2 H2O + phosphate | cytosol | 2.5.1.9 | 1182665.3.1115_8.peg | -
riboflavin synthase | 2 6,7-Dimethyl-8-(1-D-ribityl)lumazine => 4-(1-D-Ribitylamino)-5-aminouracil + Riboflavin | cytosol | 2.5.1.9 | 1182665.3.2380_10.peg | -
CTP:riboflavin 5-phosphotransferase | CTP + Riboflavin <=> CDP + FMN + H+ | cytosol | - | WP_001298324.1 | -
Acid Phosphatase (FMN) | FMN + H2O => phosphate + Riboflavin | cytosol | 3.1.3.2 | WP_000114251.1 | -
Riboflavin Kinase | ATP + Riboflavin => ADP + FMN + H+ | cytosol | 2.7.1.26 | 1182665.3.732_19_17.peg | -
FMN Adenylyltransferase | ATP + FMN + H+ => FAD + Diphosphate | cytosol | 2.7.7.2 | 1182665.3.732_19_17.peg | -
FMN reductase | FMN + H+ + NADH => Reduced FMN + NAD+ | cytosol | 1.5.1.29 | A1SO_RS16670 or WP_001028100.1 or WP_001179442.1 | -
diaminohydroxyphosphoribosylaminopryrimidine deaminase (25drapp) | 2,5-Diamino-6-(ribosylamino)-4-(3H)-pyrimidinone 5-phosphate + H2O + H+ => 5-Amino-6-(5-phosphoribosylamino)uracil + Ammonium | cytosol | 3.5.4.26 | 1182665.3.1114_2_5.peg | -
5-amino-6-(5-phosphoribosylamino)uracil reductase | 5-Amino-6-(5-phosphoribosylamino)uracil + H+ + NADPH => 5-Amino-6-(5-phosphoribitylamino)uracil + NADP+ | cytosol | 1.1.1.193 | 1182665.3.1114_2_5.peg | -
pyrimidine phosphatase | 5-Amino-6-(5-phosphoribitylamino)uracil + H2O => 4-(1-D-Ribitylamino)-5-aminouracil + phosphate | cytosol | 3.1.3.- | WP_001298457.1 | -
Ferroxidase | 4 Fe2+ + 4 H+ + O2 => 4 Fe3+ + 2 H2O | cytosol | 1.16.3.1 | A1SO_RS17395 | -
GTP cyclohydrolase II | GTP + 3 H2O => 2,5-Diamino-6-hydroxy-4-(5-phosphoribosylamino)-pyrimidine + Formate + 2 H+ + Diphosphate | cytosol | 3.5.4.25 | 1182665.3.2079.peg | -
diaminohydroxyphosphoribosylaminopyrimidine deaminase | 2,5-Diamino-6-hydroxy-4-(5-phosphoribosylamino)-pyrimidine + H2O + H+ => 5-Amino-6-(5-phosphoribosylamino)uracil + Ammonium | cytosol | 3.5.4.26 | (A1SO_RS19085 and A1SO_RS19085) or (WP_001296347.1 or A1SO_RS06945) | -
GTP diphosphokinase | ATP + GTP => AMP + Guanosine 3-diphosphate 5-triphosphate + H+ | cytosol | 2.7.6.5 | A1SO_RS07485 or A1SO_RS02425 or WP_000226815.1 | -
5-Nucleotidase (dTMP) | H2O + NMN => phosphate + N-Ribosylnicotinamide | cytosol | 3.1.3.35, 3.1.3.5, 3.1.3.89 | (A1SO_RS00895 or A1SO_RS18760 or A1SO_RS00910 or A1SO_RS00905) or A1SO_RS23250 | -

Genes: WP_000114251.1, 1182665.3.1114_2_5.peg, 1182665.3.3983_6.peg, A1SO_RS19085, WP_001296347.1, A1SO_RS06945, A1SO_RS17395, 1182665.3.732_19_17.peg, A1SO_RS16670, WP_001028100.1, WP_001179442.1, 1182665.3.2079.peg, A1SO_RS07485, A1SO_RS02425, WP_000226815.1, A1SO_RS00895, A1SO_RS18760, A1SO_RS00910, A1SO_RS00905, A1SO_RS23250, WP_001298457.1, WP_001298324.1, 1182665.3.1115_8.peg, 1182665.3.2380_10.peg

Subsystem: Vitamin B2 metabolism